One subsystem of Model Exported from COBRA Toolbox (emilpaulitz/PCM), a genome-scale metabolic model of Arabidopsis thaliana: 3 reactions and 2 genes.

- alpha-Ketoglutarate, 2-Oxoglutarate + H+, proton + L-Isoleucine <=> Glutamate + (S)-3-Methyl-2-oxopentanoic acid in the chloroplast. L-Isoleucine:2-oxoglutarate aminotransferase (EC 2.6.1.42), encoded by LOC112280560. Rhea 24801, 24802; KEGG R02199; MetaNetX MNXR198610.
- (R)-2,3-Dihydroxy-3-methylpentanoate => H2O, water + (S)-3-Methyl-2-oxopentanoic acid in the chloroplast. (R)-2,3-Dihydroxy-3-methylpentanoate hydro-lyase (EC 4.2.1.9), encoded by LOC112288744. Rhea 27694, 27695; KEGG R05070; MetaNetX MNXR198617.
- Pyruvate + 2 H+, proton + 2-Oxobutanoate => CO2, carbon dioxide + (S)-2-Aceto-2-hydroxybutanoate in the chloroplast. pyruvate:2-oxobutanoate acetaldehydetransferase (decarboxylating) (EC 2.2.1.6), no gene assigned. Rhea 27654, 27655; KEGG R08648; MetaNetX MNXR151587.

Genes: LOC112280560, LOC112288744

Subsystem: MetaCyc:L-isoleucine biosynthesis I (from threonine)